Glycosylphosphatidylinositol (GPI)-anchor biosynthesis in Homo sapiens
Subsystem of blankName (saracardoso/Metabolic_Models), a genome-scale metabolic model of Homo sapiens. It holds 29 reactions and 25 genes.

reaction | equation | compartment | EC | gene rule | PMID
MAR08379 | PI pool + UDP-N-acetylglucosamine -> H+ + N-acetyl-D-glucosaminylphosphatidylinositol + UDP | cytosol | 2.4.1.198 | (PIGQ and PIGH and PIGC and PIGA) or HERC3 or PYURF or PIGP or PIGY | -
MAR08380 | H2O + N-acetyl-D-glucosaminylphosphatidylinositol -> 6-(alpha-D-glucosaminyl)-1-phosphatidyl-1D-myo-inositol + acetate | cytosol | 3.5.1.89 | PIGL | -
MAR08381 | 6-(alpha-D-glucosaminyl)-1-phosphatidyl-1D-myo-inositol + palmitoyl-CoA -> CoA + glucosaminyl-acylphosphatidylinositol | cytosol | 2.3.-.- | PIGW | -
MAR07185 | PI pool + UDP-N-acetylglucosamine -> H+ + N-acetyl-D-glucosaminylphosphatidylinositol + UDP | endoplasmic reticulum | 2.4.1.198 | (PIGQ and PIGH and PIGC and PIGA) or HERC3 or PYURF or PIGP or PIGY | -
MAR07186 | H2O + N-acetyl-D-glucosaminylphosphatidylinositol -> 6-(alpha-D-glucosaminyl)-1-phosphatidyl-1D-myo-inositol + acetate | endoplasmic reticulum | 3.5.1.89 | PIGL | -
MAR07187 | 6-(alpha-D-glucosaminyl)-1-phosphatidyl-1D-myo-inositol + palmitoyl-CoA -> CoA + glucosaminyl-acylphosphatidylinositol | endoplasmic reticulum | 2.3.-.- | PIGW | -
MAR08383 | dolichyl-phosphate-D-mannose + glucosaminyl-acylphosphatidylinositol -> dolichyl-phosphate + H+ + mgacpail heparan sulfate | endoplasmic reticulum | 2.4.1.- | PIGM and PIGX | -
MAR08384 | dolichyl-phosphate-D-mannose + mgacpail heparan sulfate -> dolichyl-phosphate + H+ + m2gacpail heparan sulfate | endoplasmic reticulum | 2.4.1.- | PIGV | -
MAR08385 | dolichyl-phosphate-D-mannose + m2gacpail heparan sulfate -> dolichyl-phosphate + H+ + m3gacpail heparan sulfate | endoplasmic reticulum | 2.4.1.- | PIGB | -
MAR08393 | m3gacpail heparan sulfate + PE-LD pool -> 1,2-diacylglycerol-LD-PE pool + em3gacpail heparan sulfate | endoplasmic reticulum | - | PIGF or PIGO or PIGG | -
MAR08395 | em3gacpail heparan sulfate + PE-LD pool -> 1,2-diacylglycerol-LD-PE pool + emem2gacpail heparan sulfate | endoplasmic reticulum | - | PIGF or PIGG | -
MAR08399 | emem2gacpail heparan sulfate + PE-LD pool -> 1,2-diacylglycerol-LD-PE pool + gpi heparan sulfate | endoplasmic reticulum | 2.7.-.- | PIGN | -
MAR08404 | glycophosphatidylinositol-(GPI)-anchored-protein-precursor + gpi heparan sulfate -> gpi_prot heparan sulfate + gpi_sig | endoplasmic reticulum | - | PIGS and PIGU and PIGT and PIGK and GPAA1 | -
MAR08405 | gpi_prot heparan sulfate + H2O -> dgpi_prot heparan sulfate + H+ + palmitate | endoplasmic reticulum | 3.1.-.- | PGAP1 | -
MAR08397 | em3gacpail heparan sulfate + PE-LD pool -> 1,2-diacylglycerol-LD-PE pool + em2emgacpail heparan sulfate | endoplasmic reticulum | 2.7.-.- | PIGN | - Closed in the default model.
MAR08390 | dolichyl-phosphate-D-mannose + em2emgacpail heparan sulfate -> dolichyl-phosphate + H+ + mem2emgacpail heparan sulfate | endoplasmic reticulum | 2.4.1.- | PIGZ | - Closed in the default model.
MAR08407 | glycophosphatidylinositol-(GPI)-anchored-protein-precursor + mem2emgacpail heparan sulfate -> gpi_sig + mem2emgacpail_prot heparan sulfate | endoplasmic reticulum | - | PIGS and PIGU and PIGT and PIGK and GPAA1 | -
MAR08398 | em2emgacpail heparan sulfate + PE-LD pool -> 1,2-diacylglycerol-LD-PE pool + gpi heparan sulfate | endoplasmic reticulum | - | PIGF or PIGG | -
MAR08402 | em2emgacpail heparan sulfate + glycophosphatidylinositol-(GPI)-anchored-protein-precursor -> em2emgacpail_prot heparan sulfate + gpi_sig | endoplasmic reticulum | - | PIGS and PIGU and PIGT and PIGK and GPAA1 | -
MAR08403 | em2emgacpail_prot heparan sulfate + H2O -> dem2emgacpail_prot heparan sulfate + H+ + palmitate | endoplasmic reticulum | 3.1.-.- | PGAP1 | -
MAR08394 | m3gacpail heparan sulfate + PE-LD pool -> 1,2-diacylglycerol-LD-PE pool + m2emgacpail heparan sulfate | endoplasmic reticulum | 2.7.-.- | PIGN | - Closed in the default model.
MAR08389 | dolichyl-phosphate-D-mannose + m2emgacpail heparan sulfate -> dolichyl-phosphate + H+ + m3emgacpail heparan sulfate | endoplasmic reticulum | 2.4.1.- | PIGZ | -
MAR08401 | m3emgacpail heparan sulfate + PE-LD pool -> 1,2-diacylglycerol-LD-PE pool + mem2emgacpail heparan sulfate | endoplasmic reticulum | - | PIGF or PIGO or PIGG | -
MAR08396 | m2emgacpail heparan sulfate + PE-LD pool -> 1,2-diacylglycerol-LD-PE pool + em2emgacpail heparan sulfate | endoplasmic reticulum | - | PIGF or PIGO or PIGG | -
MAR08406 | glycophosphatidylinositol-(GPI)-anchored-protein-precursor + m3gacpail heparan sulfate -> gpi_sig + m3gacpail_prot heparan sulfate | endoplasmic reticulum | - | PIGS and PIGU and PIGT and PIGK and GPAA1 | -
MAR08392 | m2gacpail heparan sulfate + PE-LD pool -> 1,2-diacylglycerol-LD-PE pool + memgacpail heparan sulfate | endoplasmic reticulum | 2.7.-.- | PIGN | - Closed in the default model.
MAR08388 | dolichyl-phosphate-D-mannose + memgacpail heparan sulfate -> dolichyl-phosphate + H+ + m2emgacpail heparan sulfate | endoplasmic reticulum | 2.4.1.- | PIGB | -
MAR08391 | mgacpail heparan sulfate + PE-LD pool -> 1,2-diacylglycerol-LD-PE pool + emgacpail heparan sulfate | endoplasmic reticulum | 2.7.-.- | PIGN | -
MAR08387 | dolichyl-phosphate-D-mannose + emgacpail heparan sulfate -> dolichyl-phosphate + H+ + memgacpail heparan sulfate | endoplasmic reticulum | 2.4.1.- | PIGV | -

Genes: PIGQ, PIGH, PIGC, PIGA, HERC3, PYURF, PIGP, PIGY, PIGL, PIGW, PIGM, PIGX, PIGV, PIGB, PIGZ, PIGN, PIGF, PIGO, PIGG, PIGS, PIGU, PIGT, PIGK, GPAA1, PGAP1